Cardiolipin Biosynthesis CL(12:0/14:0/i-17:0/a-21:0) (PW266415)

Organism: Mus musculus
Category: Metabolic
Propagated by homology from PW191923

Reactions among these elements
1. Dihydroxyacetone phosphate + NADH => Glycerol 3-phosphate + NAD; enzyme: Glycerol-3-phosphate dehydrogenase [NAD(+)], cytoplasmic (Gpd1)
2. Lauroyl-CoA + Glycerol 3-phosphate => Coenzyme A + LysoPA(12:0/0:0); enzyme: Glycerol-3-phosphate acyltransferase (Gpam), glycerol-3-phosphate acyltransferase

Proteins
Glycerol-3-phosphate dehydrogenase [NAD(+)], cytoplasmic (Gpd1, P13707); Glycerol-3-phosphate dehydrogenase [NAD(+)], cytoplasmic (Gpd1, Q5DTS5); 1-Acyl-sn-glycerol-3-phosphate acyltransferase epsilon (Agpat5, Q9D1E8); 1-acyl-sn-glycerol-3-phosphate acyltransferase epsilon (Agpat5, Q8CGN6); Phosphatidate cytidylyltransferase 2 (Cds2, Q99L43); Phosphatidate cytidylyltransferase 2 (Cds2, Q6NSU1); CDP-diacylglycerol--glycerol-3-phosphate 3-phosphatidyltransferase, mitochondrial (Pgs1, Q8BHF7); CDP-diacylglycerol--glycerol-3-phosphate 3-phosphatidyltransferase, mitochondrial (Pgs1, Q8R4R7); Phosphatidylglycerophosphatase and protein-tyrosine phosphatase 1 (Ptpmt1, Q66GT5); Phosphatidylglycerophosphatase and protein-tyrosine phosphatase 1 (Ptpmt1, Q9D622); Glycerol-3-phosphate acyltransferase; Cardiolipin synthase

Genes in the diagram
Gpam, Crls1

Metabolites
CDP-DG(12:0/14:0); CDP-DG(i-17:0/a-21:0); Coenzyme A; Cytidine monophosphate; Cytidine triphosphate; Dihydroxyacetone phosphate; Glycerol 3-phosphate; Hydrogen Ion; Lauroyl-CoA; LysoPA(12:0/0:0); NAD; NADH; PA(12:0/14:0); PG(16:0/16:0); PGP(12:0/14:0); Phosphate; Pyrophosphate; Tetradecanoyl-CoA ; Water

Summary
Cardiolipin (CL) is an important component of the inner mitochondrial membrane where it constitutes about 20% of the total lipid composition. It is essential for the optimal function of numerous enzymes that are involved in mitochondrial energy metabolism (Wikipedia). Cardiolipin biosynthesis occurs mainly in the mitochondria, but there also exists an alternative synthesis route for CDP-diacylglycerol that takes place in the endoplasmic reticulum. This second route may supplement this pathway. All membrane-localized enzymes are coloured dark green in the image. First, dihydroxyacetone phosphate (or glycerone phosphate) from glycolysis is used by the cytosolic enzyme glycerol-3-phosphate dehydrogenase [NAD(+)] to synthesize sn-glycerol 3-phosphate. Second, the mitochondrial outer membrane enzyme glycerol-3-phosphate acyltransferase esterifies an acyl-group to the sn-1 position of sn-glycerol 3-phosphate to form 1-acyl-sn-glycerol 3-phosphate (lysophosphatidic acid or LPA). Third, the enzyme 1-acyl-sn-glycerol-3-phosphate acyltransferase converts LPA into phosphatidic acid (PA or 1,2-diacyl-sn-glycerol 3-phosphate) by esterifying an acyl-group to the sn-2 position of the glycerol backbone. PA is then transferred to the inner mitochondrial membrane to continue cardiolipin synthesis. Fourth, magnesium-dependent phosphatidate cytidylyltransferase catalyzes the conversion of PA into CDP-diacylglycerol. Fifth, CDP-diacylglycerol--glycerol-3-phosphate 3-phosphatidyltransferase synthesizes phosphatidylglycerophosphate (PGP). Sixth, phosphatidylglycerophosphatase and protein-tyrosine phosphatase dephosphorylates PGP to form phosphatidylglycerol (PG). Last, cardiolipin synthase catalyzes the synthesis of cardiolipin by transferring a phosphatidyl group from a second CDP-diacylglycerol to PG. It requires a divalent metal cation cofactor.